Phenylalanine metabolism in Lactobacillus johnsonii FI9785
Subsystem of AGORA2 Lactobacillus johnsonii FI9785, a genome-scale metabolic model of Lactobacillus johnsonii FI9785, version 2.01. It holds 10 reactions and 5 genes.
Reactions are grouped by the subsystem they have in other AGORA2 strains.

1. 3-deoxy-D-arabino-heptulosonate 7-phosphate synthetase, EC 4.1.2.15
   D-Erythrose 4-phosphate + H2O + Phosphoenolpyruvate => 2-Dehydro-3-deoxy-D-arabino-heptonate 7-phosphate + phosphate  (cytoplasm)

2. 3-dehydroquinate synthase, EC 4.2.3.4
   2-Dehydro-3-deoxy-D-arabino-heptonate 7-phosphate => 3-Dehydroquinate + phosphate  (cytoplasm)

3. 3-dehydroquinate dehydratase, irreversible, EC 4.2.1.10
   3-Dehydroquinate => 3-Dehydroshikimate + H2O  (cytoplasm)
   Genes: FI9785_RS07995 or WP_012846738.1

4. shikimate dehydrogenase, EC 1.1.1.25
   3-Dehydroshikimate + H+ + NADPH <=> NADP+ + Shikimate  (cytoplasm)

5. shikimate kinase, EC 2.7.1.71
   ATP + Shikimate => ADP + H+ + Shikimate 5-phosphate  (cytoplasm)

6. 3-phosphoshikimate 1-carboxyvinyltransferase, EC 2.5.1.19
   Phosphoenolpyruvate + Shikimate 5-phosphate <=> 5-O-(1-Carboxyvinyl)-3-phosphoshikimate + phosphate  (cytoplasm)

7. chorismate synthase, EC 4.2.3.5
   5-O-(1-Carboxyvinyl)-3-phosphoshikimate => chorismate + phosphate  (cytoplasm)

8. L-arogenate:2-oxoglutarate aminotransferase, EC 2.6.1.57
   L-Arogenate + Oxaloacetate <=> L-aspartate + Prephenate  (cytoplasm)
   Genes: 633699.4.1220_21.peg

9. Phenylalanine Transaminase, EC 2.6.1.1, 2.6.1.42, 2.6.1.5, 2.6.1.57, 2.6.1.58, 2.6.1.9
   2-Oxoglutarate + L-phenylalanine <=> L-glutamate + keto-phenylpyruvate  (cytoplasm)
   Genes: 633699.4.1220_21.peg

10. L-Phenylalanine Carboxy-Lyase, EC 4.1.1.28, 4.1.1.53
   H+ + L-phenylalanine => CO2 + 2-phenylethanamine  (cytoplasm)
   Genes: FI9785_RS04150 or WP_012846096.1

Genes: FI9785_RS07995, WP_012846738.1, 633699.4.1220_21.peg, FI9785_RS04150, WP_012846096.1